0349f526-7816-4a7d-9967-1f75dd9ff00a (blhansen/GEM_method_review): genome-scale metabolic model of an organism or community that the file does not name
File 0349f526-7816-4a7d-9967-1f75dd9ff00a.xml in the GitHub repository blhansen/GEM_method_review.

The model has 2461 reactions, 2041 metabolites and 827 genes. Metabolites by compartment: cytoplasm 636, mitochondrion 442, extracellular space 275, endoplasmic reticulum 220, Golgi apparatus 151, peroxisome 136, lysosome 128, nucleus 52, mitochondrial intermembrane space 1.
The model file names no subsystems; reactions are grouped by the subsystem or pathway that their identifiers have in BiGG, VMH, KEGG or MetaCyc, so a group may be only a fragment of its pathway.

Subsystems (reactions, genes):
- Transport, extracellular: 318, 113
- Fatty acid oxidation: 253, 41
- Exchange and demand reactions: 151, 0
- Reactions with no subsystem: 150, 102
- Drug metabolism: 122, 16
- Exchange/demand reaction: 109, 0
- Transport, Mitochondrial: 89, 18
- Keratan sulfate degradation: 60, 10
- Keratan sulfate biosynthesis: 59, 21
- Nucleotides: 59, 27
- Transport, Endoplasmic Reticular: 54, 2
- N-Glycan biosynthesis: 51, 21
- Carnitine shuttle: 50, 6
- Transport, Peroxisomal: 50, 4
- EICOSANOID METABOLISM: 49, 26
- Transport, Lysosomal: 47, 23
- Transport: 43, 11
- Nucleotide Salvage Pathway: 35, 31
- Blood Group Biosynthesis: 33, 8
- Transport, Golgi Apparatus: 33, 7
- Folate Metabolism: 32, 12
- Inositol phosphate metabolism: 27, 30
- Cholesterol metabolism: 26, 14
- Sphingolipid metabolism: 25, 24
- Fatty acid activation: 25, 6
- Transport, Nuclear: 24, 0
- ANDROGEN AND ESTROGEN SYNTHESIS AND METABOLISM: 18, 5
- Tyrosine metabolism: 17, 23
- Cysteine Metabolism: 15, 10
- Alternate Carbon Metabolism: 15, 35
- Glycolysis / Gluconeogenesis: 15, 31
- Bile acid synthesis: 15, 17
- Fructose and mannose metabolism: 13, 20
- N-Glycan Degradation: 12, 11
- Arginine and proline metabolism: 12, 8
- Bile Acid Biosynthesis: 12, 8
- Cofactor and Prosthetic Group Biosynthesis: 12, 13
- Tryptophan metabolism: 11, 16
- Citric Acid Cycle: 11, 16
- Pentose phosphate pathway: 11, 8
- Starch and sucrose metabolism: 11, 18
- Lysine metabolism: 10, 4
- Fatty acid synthesis: 10, 12
- NAD Metabolism: 10, 7
- Aminosugar metabolism: 9, 12
- Glycerophospholipid metabolism: 9, 19
- Fatty acid elongation: 9, 7
- Arachidonic acid metabolism: 8, 6
- Pyrimidine catabolism: 7, 6
- Fatty Acid Metabolism: 7, 4
- Pyruvate metabolism: 7, 28
- O-Glycan biosynthesis: 7, 20
- VITAMIN A METABOLISM: 7, 10
- beta-Alanine metabolism: 6, 15
- Pentose and glucuronate interconversions: 6, 3
- Steroid biosynthesis: 6, 7
- ROS Detoxification: 6, 3
- Urea cycle/amino group metabolism: 6, 7
- Glyoxylate and dicarboxylate metabolism: 6, 13
- Cell Envelope Biosynthesis: 6, 12
- Valine, leucine, and isoleucine metabolism: 5, 12
- Purine and Pyrimidine Biosynthesis: 5, 7
- Triacylglycerol Synthesis: 5, 17
- Fatty acid oxidation, peroxisome: 5, 6
- Heme Biosynthesis: 5, 3
- Hyaluronan metabolism: 5, 7
- Glutathione metabolism: 5, 10
- Phenylalanine metabolism: 5, 11
- Pyrimidine synthesis: 5, 4
- Xenobiotics metabolism: 5, 1
- Propanoate metabolism: 4, 7
- Limonene and pinene degradation: 4, 5
- Pyrimidine metabolism: 4, 5
- Galactose metabolism: 4, 8
- Steroid Metabolism: 4, 12
- Purine catabolism: 4, 5
- TETRAHYDROBIOPTERIN METABOLISM: 4, 3
- Squalene and cholesterol synthesis: 4, 4
- Taurine and hypotaurine metabolism: 3, 2
- Methionine and cysteine metabolism: 3, 8
- Glycine, serine and threonine metabolism: 3, 3
- Alanine and Aspartate Metabolism: 3, 4
- Tyrosine, Tryptophan, and Phenylalanine Metabolism: 3, 3
- Tetrahydrobiopterin: 3, 2
- Glutamate metabolism: 3, 5
- Histidine metabolism: 3, 9
- Heparan sulfate degradation: 3, 1
- Nucleotide interconversion: 3, 8
- PHOSPHATIDYLINOSITOL PHOSPHATE METABOLISM: 3, 1
- Membrane Lipid Metabolism: 2, 3
- Aminosugars metabolism: 2, 2
- Methylglyoxal Metabolism: 2, 4
- R Group Synthesis: 2, 0
- Ascorbate and aldarate metabolism: 2, 3
- Heme Degradation: 2, 4
- Purine metabolism: 2, 5
- Glycosphingolipid metabolism: 2, 0
- LINOLEATE METABOLISM: 2, 1
- Oxidative Phosphorylation: 2, 30
- Murein Recycling: 1, 1
- Vitamin B2 metabolism: 1, 4
- Proline Metabolism: 1, 0
- CoA Catabolism: 1, 4
- Tyr, Phe, Trp Biosynthesis: 1, 1
- Anaplerotic Reactions: 1, 2
- Redox Metabolism: 1, 2
- Porphyrin and chlorophyll metabolism: 1, 1
- Transport, Glycosomal: 1, 0
- Secondary transporters: 1, 0

Biomass reaction protein component of biomass: 0.71619 L-alanine + 0.508867 L-argininium(1+) + 0.395779 L-asparagine + 0.499448 L-aspartate(1-) + 29.2504 ATP(4-) + 0.0659646 L-cysteine + 0.461756 L-glutamine + 0.546558 L-glutamate(1-) + 0.7633 glycine + 29.2504 water + 0.179051 L-histidine + 0.405212 L-isoleucine + 0.77272 L-leucine + 0.838683 L-lysinium(1+) + 0.216742 L-methionine + 0.367521 L-phenylalanine + 0.584249 L-proline + 0.555992 L-serine + 0.442904 L-threonine + 0.018847 L-tryptophan + 0.226161 L-tyrosine + 0.499448 L-valine => 29.2504 ADP(3-) + protein component of biomass + 29.2504 proton + 29.2504 hydrogenphosphate

Biomass reaction lipid component of biomass: 0.21032 cholesterol + 0.120186 cardiolipin + 0.240361 1-phosphatidyl-1D-myo-inositol(1-) + 1.59237 phosphatidylcholine + 0.570866 phosphatidylethanolamine + 0.0300412 phosphatidylglycerol(1-) + 0.0600928 phosphatidyl-L-serine(1-) + 0.180268 sphingomyelin d18:1(1+) => lipid component of biomass